One subsystem of Model Exported from COBRA Toolbox (HerbertYao/algal-pcFBA), a genome-scale metabolic model of an organism or community that the file does not name: 12 reactions and 12 genes.

- H+ + Reduced nicotinamide adenine dinucleotide phosphate + 1-Deoxy-D-xylulose 5-phosphate <=> NADP+ + 2-C-Methyl-D-erythritol 4-phosphate in the chloroplast. 1-deoxy-d-xylulose-5-phosphate reductoisomerase (EC 1.1.1.267), encoded by CHLREDRAFT_196606.
- H+ + Cytidine 5'-triphosphate + 2-C-Methyl-D-erythritol 4-phosphate <=> Diphosphate + 4-(Cytidine 5'-diphospho)-2-C-methyl-D-erythritol in the chloroplast. 2-c-methyl-d-erythritol 4-phosphate cytidylyltransferase (EC 2.7.7.60), encoded by CHLREDRAFT_196604.
- Adenosine 5'-triphosphate + 4-(Cytidine 5'-diphospho)-2-C-methyl-D-erythritol => H+ + Adenosine 5'-diphosphate + 2-Phospho-4-(cytidine 5'-diphospho)-2-C-methyl-D-erythritol in the chloroplast. 4-(cytidine 5'-diphospho)-2-c-methyl-d-erythritol kinase (EC 2.7.1.148), encoded by CHLREDRAFT_137673.
- 2-Phospho-4-(cytidine 5'-diphospho)-2-C-methyl-D-erythritol => Cytidine-5'-monophosphate + 2-C-Methyl-D-erythritol 2,4-cyclodiphosphate in the chloroplast. 2-c-methyl-d-erythritol 2,4-cyclodiphosphate synthase (EC 4.6.1.12), encoded by CHLREDRAFT_188593.
- H+ + 2 Reduced ferredoxin + 2-C-Methyl-D-erythritol 2,4-cyclodiphosphate => 2 Oxidized ferredoxin + H2O + 1-Hydroxy-2-methyl-2-butenyl 4-diphosphate in the chloroplast. (E)-4-hydroxy-3-methylbut-2-enyl-diphosphate synthase (EC 1.17.7.1), encoded by CHLREDRAFT_55268.
- H+ + Reduced nicotinamide adenine dinucleotide phosphate + 1-Hydroxy-2-methyl-2-butenyl 4-diphosphate => H2O + NADP+ + Isopentenyl diphosphate in the chloroplast. isopentenyl-diphosphate:ferredoxin oxidoreductase, encoded by CHLREDRAFT_59822.
- 2-Isopentenyl diphosphate <=> Isopentenyl diphosphate in the chloroplast. isopentenyl-diphosphate delta-isomerase (EC 5.3.3.2), encoded by CHLREDRAFT_24471.
- Isopentenyl diphosphate + Farnesyl diphosphate => Diphosphate + Geranylgeranyl diphosphate in the chloroplast. geranylgeranyl diphosphate synthase (EC 2.5.1.29), encoded by CHLREDRAFT_193447 or CHLREDRAFT_195038.
- 3 H+ + 3 Reduced nicotinamide adenine dinucleotide phosphate + Geranylgeranyl diphosphate <=> 3 NADP+ + Phytyl diphosphate in the chloroplast. geranylgeranyl diphosphate reductase (EC 1.3.1.83), encoded by CHLREDRAFT_136810.
- Isopentenyl diphosphate + Geranyl diphosphate => Diphosphate + Farnesyl diphosphate in the chloroplast. (2e,6e)-farnesyl diphosphate synthase (EC 2.5.1.10), encoded by CHLREDRAFT_137019 or CHLREDRAFT_195038.
- 2-Isopentenyl diphosphate + Isopentenyl diphosphate => Diphosphate + Geranyl diphosphate in the chloroplast. dimethylallyltranstransferase (EC 2.5.1.1), encoded by CHLREDRAFT_135421 or CHLREDRAFT_195038.
- H+ + Reduced nicotinamide adenine dinucleotide phosphate + 1-Hydroxy-2-methyl-2-butenyl 4-diphosphate => H2O + NADP+ + 2-Isopentenyl diphosphate in the chloroplast. 1-hydroxy-2-methyl-2-(E)-butenyl 4-diphosphate reductase, encoded by CHLREDRAFT_59822.

Genes: CHLREDRAFT_196604, CHLREDRAFT_136810, CHLREDRAFT_196606, CHLREDRAFT_24471, CHLREDRAFT_55268, CHLREDRAFT_193447, CHLREDRAFT_195038, CHLREDRAFT_59822, CHLREDRAFT_137673, CHLREDRAFT_188593, CHLREDRAFT_137019, CHLREDRAFT_135421

Subsystem: Metabolism of terpenoids and polyketides: Terpenoid backbone biosynthesis